Nucleotide Metabolism in an organism or community that the file does not name
Subsystem of SRR9205633.asm1 (Gibbons-Lab/2021_microbiome_course_data), a genome-scale metabolic model of an organism or community that the file does not name. It holds 40 reactions and 16 genes.
The model file names no subsystems; reactions are grouped by the subsystem or pathway that their identifiers have in BiGG, VMH, KEGG or MetaCyc, so a group may be only a fragment of its pathway.

1. Adenylate kinase (Inorganic triphosphate), EC 2.7.4.3
   AMP + Inorganic triphosphate ⇌ ADP + Diphosphate  (cytosol)
   Genes: k141_24_103
   MetaNetX MNXR95451

2. Adenylate kinase (Inorganic triphosphate)
   AMP + Inorganic triphosphate ⇌ ADP + Diphosphate  (cytosol)
   Genes: k141_24_103

3. NCAIR synthetase and NCAIR mutase
   5-amino-1-(5-phospho-D-ribosyl)imidazole + ATP + Bicarbonate → 5-amino-1-(5-phospho-D-ribosyl)imidazole-4-carboxylate + ADP + H+ + Phosphate  (cytosol)
   Genes: k141_37_30

4. Aspartate carbamoyltransferase
   L-Aspartate + Carbamoyl phosphate → N-Carbamoyl-L-aspartate + H+ + Phosphate  (cytosol)
   Genes: k141_15_86

5. ATP pyridoxal 5'-phosphotransferase
   ATP + Pyridoxamine → ADP + Pyridoxamine 5'-phosphate + H+  (cytosol)
   Genes: k141_14_394

6. DTTP cytidine 5'-phosphotransferase
   Cytidine + DTTP ⇌ CMP + DTDP + H+  (cytosol)
   Genes: k141_36_270

7. CMP deaminase, EC 3.5.4.12
   CMP + H2O + H+ → Ammonium + UMP  (cytosol)
   Genes: k141_10_140 or k141_30_74
   MetaNetX MNXR96803

8. CTP synthase  NH3, EC 6.3.4.2
   ATP + Ammonium + UTP → ADP + CTP + 2 H+ + Phosphate  (cytosol)
   Genes: k141_14_131
   Rhea 16597, 16598; KEGG R00571; MetaNetX MNXR96944

9. Cytidine kinase (ATP)
   ATP + Cytidine → ADP + CMP + H+  (cytosol)
   Genes: k141_36_270

10. Cytidine kinase (GTP)
   Cytidine + GTP → CMP + GDP + H+  (cytosol)
   Genes: k141_36_270

11. Cytidylate kinase (dCMP,dGTP)
   Cytidine + DGTP ⇌ CMP + DGDP + H+  (cytosol)
   Genes: k141_36_270

12. DATP cytidine 5'-phosphotransferase
   Cytidine + DATP → CMP + DADP + H+  (cytosol)
   Genes: k141_36_270

13. DATP uridine 5'-phosphotransferase
   DATP + Uridine → DADP + UMP + H+  (cytosol)
   Genes: k141_36_270

14. DCTP cytidine 5'-phosphotransferase
   Cytidine + DCTP → CMP + DCDP + H+  (cytosol)
   Genes: k141_36_270

15. DGTP uridine 5'-phosphotransferase
   DGTP + Uridine → DGDP + UMP + H+  (cytosol)
   Genes: k141_36_270

16. Dihydoorotic acid dehydrogenase NAD
   (S)-Dihydroorotate + Nicotinamide adenine dinucleotide → H+ + Nicotinamide adenine dinucleotide - reduced + Orotate  (cytosol)
   Genes: k141_14_293 and k141_14_294

17. DTTP uridine 5'-phosphotransferase
   DTTP + Uridine → DTDP + UMP + H+  (cytosol)
   Genes: k141_36_270

18. DUTP cytidine 5'-phosphotransferase
   Cytidine + DUTP → CMP + DUDP + H+  (cytosol)
   Genes: k141_36_270

19. DUTP uridine 5'-phosphotransferase
   DUTP + Uridine → DUDP + UMP + H+  (cytosol)
   Genes: k141_36_270

20. Glutamyl-tRNA synthetase
   ATP + L-Glutamate + TRNA (Glu) → AMP + L-Glutamyl-tRNA(Glu) + Diphosphate  (cytosol)
   Genes: k141_8_61

21. 5-Methylcytosine aminohydrolase, EC 3.5.4.1
   5-Methylcytosine + H2O + H+ → Ammonium + Thymine  (cytosol)
   Genes: k141_27_422
   Rhea 30759, 30760; KEGG R01411; MetaNetX MNXR101425

22. Purine-nucleoside phosphorylase (Adenosine)
   Adenosine + Phosphate ⇌ Adenine + Alpha-D-Ribose 1-phosphate  (cytosol)
   Genes: k141_24_21

23. Purine-nucleoside phosphorylase (Deoxyadenosine)
   Deoxyadenosine + Phosphate ⇌ 2-Deoxy-D-ribose 1-phosphate + Adenine  (cytosol)
   Genes: k141_24_21

24. Deoxyuridine phosphorylase
   Deoxyuridine + Phosphate ⇌ 2-Deoxy-D-ribose 1-phosphate + Uracil  (cytosol)
   Genes: k141_24_21

25. Purine-nucleoside phosphorylase (Deoxyguanosine)
   Deoxyguanosine + Phosphate ⇌ 2-Deoxy-D-ribose 1-phosphate + Guanine  (cytosol)
   Genes: k141_24_21

26. Purine-nucleoside phosphorylase (Deoxyinosine)
   Deoxyinosine + Phosphate ⇌ 2-Deoxy-D-ribose 1-phosphate + Hypoxanthine  (cytosol)
   Genes: k141_24_21

27. Purine-nucleoside phosphorylase (Inosine)
   Inosine + Phosphate ⇌ Hypoxanthine + Alpha-D-Ribose 1-phosphate  (cytosol)
   Genes: k141_24_21

28. Purine-nucleoside phosphorylase (Xanthosine)
   Phosphate + Xanthosine ⇌ Alpha-D-Ribose 1-phosphate + Xanthine  (cytosol)
   Genes: k141_24_21

29. Pyrimidine-nucleoside phosphorylase (cytosine)
   Cytidine + Phosphate ⇌ Cytosine + Alpha-D-Ribose 1-phosphate  (cytosol)

30. Purine-nucleoside phosphorylase (Guanosine)
   Guanosine + Phosphate → Guanine + Alpha-D-Ribose 1-phosphate  (cytosol)
   Genes: k141_24_21

31. Thymidine kinase (ATP:thymidine)
   ATP + Thymidine → ADP + DTMP + H+  (cytosol)
   Genes: k141_27_371

32. UTP cytidine 5'-phosphotransferase
   Cytidine + UTP → CMP + UDP + H+  (cytosol)
   Genes: k141_36_270

33. DCTP uridine 5'-phosphotransferase
   DCTP + Uridine → DCDP + UMP + H+  (cytosol)
   Genes: k141_36_270

34. UTP uridine 5'-phosphotransferase
   Uridine + UTP → UDP + UMP + H+  (cytosol)
   Genes: k141_36_270

35. Uridine kinase (ATP:Uridine)
   ATP + Uridine → ADP + UMP + H+  (cytosol)
   Genes: k141_36_270

36. Uridine kinase (GTP:Uridine)
   GTP + Uridine → GDP + UMP + H+  (cytosol)
   Genes: k141_36_270

37. Uridine kinase (ITP:Uridine)
   ITP + Uridine → IDP + UMP + H+  (cytosol)
   Genes: k141_36_270

38. ITP cytidine 5'-phosphotransferase
   Cytidine + ITP → CMP + IDP + H+  (cytosol)
   Genes: k141_54_280

39. Deoxyuridine kinase (ATP:Deoxyuridine)
   ATP + Deoxyuridine → ADP + DUMP + H+  (cytosol)
   Genes: k141_27_371

40. 5'-nucleotidase (dUMP)
   DUMP + H2O → Deoxyuridine + Phosphate  (cytosol)
   Genes: k141_27_290 or k141_27_371